Negativibacillus_faecipullorum_corn_gapFilled_adapted (ParkinsonLab/Chicken_microbiome): glycolysis II (from fructose 6-phosphate)
Organism: an organism or community that the file does not name
22 reactions and 4 genes.

- ATP + D-fructose-6-phosphate => H+ + ADP + D-fructose-1,6-bisphosphate in the cytosol. ATP:D-fructose-6-phosphate 1-phosphotransferase (EC 2.7.1.11), encoded by k141_734_1074_2012.
- D-fructose-1,6-bisphosphate <=> Glycerone-phosphate + Glyceraldehyde3-phosphate in the cytosol. D-fructose-1,6-bisphosphate D-glyceraldehyde-3-phosphate-lyase (glycerone-phosphate-forming) (EC 4.1.2.13, 4.1.2.7), encoded by k141_937_940_1797.
- Sedoheptulose 1,7-bisphosphate <=> Glycerone-phosphate + D-Erythrose4-phosphate in the cytosol. Sedoheptulose 1,7-bisphosphate D-glyceraldehyde-3-phosphate-lyase (EC 4.1.2.13, 4.1.2.7), encoded by k141_937_940_1797.
- D-fructose-1-phosphate <=> Glycerone-phosphate + D-Glyceraldehyde in the cytosol. D-Fructose 1-phosphate D-glyceraldehyde-3-phosphate-lyase (EC 4.1.2.13, 4.1.2.7), encoded by k141_937_940_1797.
- 1,6-di-O-phosphonato-beta-D-fructofuranose <=> Glycerone-phosphate + Glyceraldehyde3-phosphate in the cytosol. beta-D-fructose-1,6-bisphosphate D-glyceraldehyde-3-phosphate-lyase (glycerone-phosphate-forming) (EC 4.1.2.13, 4.1.2.7), encoded by k141_937_940_1797.
- Phosphate + NAD + Glyceraldehyde3-phosphate <=> H+ + NADH + 1,3-Bisphospho-D-glycerate in the cytosol. D-Glyceraldehyde-3-phosphate:NAD+ oxidoreductase(phosphorylating) (EC 1.2.1.12), encoded by k141_353_1151_2152.
- ATP + 3-Phosphoglycerate <=> ADP + 1,3-Bisphospho-D-glycerate in the cytosol. ATP:3-phospho-D-glycerate 1-phosphotransferase (EC 2.7.2.3), encoded by k141_562_2342_1158.
- CTP + D-fructose-6-phosphate => H+ + CDP + D-fructose-1,6-bisphosphate in the cytosol. CTP:D-fructose-6-phosphate 1-phosphotransferase (EC 2.7.1.11), encoded by k141_734_1074_2012.
- UTP + D-fructose-6-phosphate => H+ + UDP + D-fructose-1,6-bisphosphate in the cytosol. UTP:D-fructose-6-phosphate 1-phosphotransferase (EC 2.7.1.11), encoded by k141_734_1074_2012.
- ITP + D-fructose-6-phosphate => H+ + IDP + D-fructose-1,6-bisphosphate in the cytosol. ITP:D-fructose-6-phosphate 1-phosphotransferase (EC 2.7.1.11), encoded by k141_734_1074_2012.
- ATP + Sedoheptulose7-phosphate => H+ + ADP + Sedoheptulose 1,7-bisphosphate in the cytosol. ATP:Sedoheptulose 7-phosphate 1-phosphotransferase (EC 2.7.1.11), encoded by k141_734_1074_2012.
- CTP + Sedoheptulose7-phosphate => H+ + CDP + Sedoheptulose 1,7-bisphosphate in the cytosol. CTP:Sedoheptulose 7-phosphate 1-phosphotransferase (EC 2.7.1.11), encoded by k141_734_1074_2012.
- UTP + Sedoheptulose7-phosphate => H+ + UDP + Sedoheptulose 1,7-bisphosphate in the cytosol. UTP:Sedoheptulose 7-phosphate 1-phosphotransferase (EC 2.7.1.11), encoded by k141_734_1074_2012.
- ITP + Sedoheptulose7-phosphate => H+ + IDP + Sedoheptulose 1,7-bisphosphate in the cytosol. ITP:Sedoheptulose 7-phosphate 1-phosphotransferase (EC 2.7.1.11), encoded by k141_734_1074_2012.
- ATP + D-Tagatose 6-phosphate => H+ + ADP + D-Tagatose 1,6-biphosphate in the cytosol. ATP:D-tagatose-6-phosphate 1-phosphotransferase (EC 2.7.1.11), encoded by k141_734_1074_2012.
- CTP + D-Tagatose 6-phosphate => H+ + CDP + D-Tagatose 1,6-biphosphate in the cytosol. CTP:D-Tagatose 6-phosphate 1-phosphotransferase (EC 2.7.1.11), encoded by k141_734_1074_2012.
- UTP + D-Tagatose 6-phosphate => H+ + UDP + D-Tagatose 1,6-biphosphate in the cytosol. UTP:D-Tagatose 6-phosphate 1-phosphotransferase (EC 2.7.1.11), encoded by k141_734_1074_2012.
- ITP + D-Tagatose 6-phosphate => H+ + IDP + D-Tagatose 1,6-biphosphate in the cytosol. ITP:D-Tagatose 6-phosphate 1-phosphotransferase (EC 2.7.1.11), encoded by k141_734_1074_2012.
- CTP + 6-O-phosphonato-beta-D-fructofuranose => H+ + CDP + 1,6-di-O-phosphonato-beta-D-fructofuranose in the cytosol. CTP:D-fructose-6-phosphate 1-phosphotransferase (EC 2.7.1.11), encoded by k141_734_1074_2012.
- UTP + 6-O-phosphonato-beta-D-fructofuranose => H+ + UDP + 1,6-di-O-phosphonato-beta-D-fructofuranose in the cytosol. UTP:D-fructose-6-phosphate 1-phosphotransferase (EC 2.7.1.11), encoded by k141_734_1074_2012.
- ITP + 6-O-phosphonato-beta-D-fructofuranose => H+ + IDP + 1,6-di-O-phosphonato-beta-D-fructofuranose in the cytosol. ITP:D-fructose-6-phosphate 1-phosphotransferase (EC 2.7.1.11), encoded by k141_734_1074_2012.
- ATP + 6-O-phosphonato-beta-D-fructofuranose => H+ + ADP + 1,6-di-O-phosphonato-beta-D-fructofuranose in the cytosol. ATP:D-fructose-6-phosphate 1-phosphotransferase (EC 2.7.1.11), encoded by k141_734_1074_2012.